SRR22360831_bin.3 (ParkinsonLab/Chicken_microbiome): 3-chlorotoluene degradation II
Organism: an organism or community that the file does not name
6 reactions and 2 genes.
The model file names no subsystems; reactions are grouped by the subsystem or pathway that their identifiers have in BiGG, VMH, KEGG or MetaCyc, so a group may be only a fragment of its pathway.

1. 4-hydroxybenzaldehyde:NAD+ oxidoreductase, EC 1.2.1.28
   H2O + NAD + p-Hydroxybenzaldehyde <=> 2 H+ + NADH + 4-Hydroxybenzoate  (cytosol)
   Genes: k141_103231_2213_747

2. Benzaldehyde:NAD+ oxidoreductase, EC 1.2.1.28
   H2O + NAD + Benzaldehyde <=> 2 H+ + NADH + Benzoate  (cytosol)
   Genes: k141_103231_2213_747

3. p-Methylbenzaldehyde:NADP+ oxidoreductase, EC 1.2.1.7
   H2O + NADP + p-Tolualdehyde <=> 2 H+ + NADPH + Toluate  (cytosol)
   Genes: k141_103231_2213_747 or k141_8208_1783_710

4. rxn03934, EC 1.2.1.7
   H2O + NADP + o-Tolualdehyde <=> 2 H+ + NADPH + o-Toluate  (cytosol)
   Genes: k141_103231_2213_747 or k141_8208_1783_710

5. rxn03935, EC 1.2.1.7
   H2O + NADP + m-Tolualdehyde <=> 2 H+ + NADPH + m-toluate  (cytosol)
   Genes: k141_103231_2213_747 or k141_8208_1783_710

6. 3-hydroxybenzaldehyde:NAD+ oxidoreductase, EC 1.2.1.28
   H2O + NAD + 3-Hydroxybenzaldehyde <=> 2 H+ + NADH + 3-Hydroxybenzoate  (cytosol)
   Genes: k141_103231_2213_747

Genes: k141_103231_2213_747, k141_8208_1783_710